Neisseria gonorrhoeae FA 1090 (ModelSEED/ProjectNotebooks): Histidine metabolism
Organism: Neisseria gonorrhoeae FA 1090
10 reactions and 11 genes.
The model file names no subsystems; reactions are grouped by the subsystem or pathway that their identifiers have in BiGG, VMH, KEGG or MetaCyc, so a group may be only a fragment of its pathway.

- PRPP + ATP -> PPi + Phosphoribosyl-ATP in the cytosol. 1-(5-Phospho-D-ribosyl)-ATP:pyrophosphate phosphoribosyl-transferase (EC 2.4.2.17), encoded by peg_1300 and peg_791.
- H2O + Phosphoribosyl-ATP -> PPi + Phosphoribosyl-AMP in the cytosol. Phosphoribosyl-ATP pyrophosphohydrolase (EC 3.6.1.31), encoded by peg_210 and peg_141.
- Phosphoribosyl-AMP + H2O <-> phosphoribosylformiminoaicar-phosphate in the cytosol. 1-(5-phospho-D-ribosyl)-AMP 1,6-hydrolase (EC 3.5.4.19), encoded by peg_210 and peg_141.
- phosphoribosylformiminoaicar-phosphate <-> phosphoribulosylformimino-AICAR-phosphate in the cytosol. N-(5'-Phospho-D-ribosylformimino)-5-amino-1- (EC 5.3.1.16), encoded by peg_251.
- phosphoribulosylformimino-AICAR-phosphate + L-Glutamine -> L-Glutamate + D-erythro-imidazol-glycerol-phosphate + H+ + AICAR in the cytosol. Imidazole-glycerol-3-phosphate synthase (EC 2.4.2.-, 4.1.3.-, 4.3.2.10), encoded by peg_211 and peg_252.
- 2-Oxoglutarate + L-histidinol-phosphate <-> L-Glutamate + imidazole acetol-phosphate in the cytosol. 5-Amino-2-oxopentanoate:2-oxoglutarate aminotransferase (EC 2.6.1.9), encoded by peg_1303.
- D-erythro-imidazol-glycerol-phosphate -> H2O + imidazole acetol-phosphate in the cytosol. D-erythro-1-(Imidazol-4-yl)glycerol 3-phosphate hydro-lyase (EC 4.2.1.19), encoded by peg_1304.
- L-histidinol-phosphate + H2O -> Phosphate + H+ + L-Histidinol in the cytosol. L-Histidinol-phosphate phosphohydrolase (EC 3.1.3.15), encoded by peg_1995.
- NAD + L-Histidinol <-> H+ + L-Histidinal + NADH in the cytosol. L-Histidinol:NAD+ oxidoreductase (EC 1.1.1.23), encoded by peg_1302.
- H2O + NAD + L-Histidinal <-> 2 H+ + L-Histidine + NADH in the cytosol. L-Histidinal:NAD+ oxidoreductase (EC 1.1.1.23), encoded by peg_1302.

Genes: peg_251, peg_1300, peg_791, peg_1303, peg_1995, peg_1302, peg_210, peg_141, peg_1304, peg_211, peg_252